Purine metabolism in Lacticaseibacillus rhamnosus
Subsystem of Lactobacillus rhamnosus strain R709 (Tjmoutinho/Lactobacillus), a genome-scale metabolic model of Lacticaseibacillus rhamnosus. It holds 52 reactions and 42 genes.
The model file names no subsystems; reactions are grouped by the subsystem or pathway that their identifiers have in BiGG, VMH, KEGG or MetaCyc, so a group may be only a fragment of its pathway.

reaction | equation | compartment | EC | gene rule | PMID
ATP phosphohydrolase (protein-secreting) | H2O + ATP -> ADP + Phosphate + H+ | cytosol | 3.6.1.15, 3.6.1.3, 3.6.1.5 | 47715_._276_._peg_._1332 or 47715_._276_._peg_._50 | -
guanosine-3',5'-bis(diphosphate) 3'-diphosphohydrolase | H2O + Guanosine 3',5'-bis(diphosphate) -> PPi + GDP | cytosol | 3.1.7.2 | 47715_._276_._peg_._683 | -
ATP:AMP phosphotransferase | ATP + AMP + H+ <-> 2 ADP | cytosol | 2.7.4.3 | 47715_._276_._peg_._2282 | -
2'-Deoxyguanosine 5'-triphosphate:oxydized-thioredoxin 2'-oxidoreductase | GTP + trdrd -> H2O + dGTP + trdox | cytosol | 1.17.4.2 | 47715_._276_._peg_._1990 | -
ATP:dGDP phosphotransferase | ATP + dGDP <-> ADP + dGTP | cytosol | 2.7.4.6 | 47715_._276_._peg_._792 | -
ATP:deoxyguanosine 5'-phosphotransferase | ATP + Deoxyguanosine <-> ADP + H+ + dGMP | cytosol | 2.7.1.113 | (47715_._276_._peg_._2437 and 47715_._276_._peg_._2437) or 47715_._276_._peg_._2437 | -
ATP:(d)GMP phosphotransferase | ATP + H+ + dGMP <-> ADP + dGDP | cytosol | 2.7.4.12, 2.7.4.8 | 47715_._276_._peg_._578 or 47715_._276_._peg_._578 | -
5-phosphoribosylamine:diphosphate phospho-alpha-D-ribosyltransferase (glutamate-amidating) | H2O + L-Glutamine + PRPP -> PPi + L-Glutamate + H+ + 5-Phosphoribosylamine | cytosol | 2.4.2.14 | 47715_._276_._peg_._440 or 47715_._276_._peg_._2042 | -
5-Phospho-D-ribosylamine:glycine ligase (ADP-forming) | ATP + Glycine + 5-Phosphoribosylamine -> ADP + Phosphate + H+ + GAR | cytosol | 6.3.4.13 | 47715_._276_._peg_._445 | -
10-Formyltetrahydrofolate:5'-phosphoribosylglycinamide formyltransferase | 10-Formyltetrahydrofolate + GAR <-> H+ + Tetrahydrofolate + N-Formyl-GAR | cytosol | 2.1.2.2 | 47715_._276_._peg_._442 or 47715_._276_._peg_._442 | -
10-Formyltetrahydrofolate:5'-phosphoribosyl-5-amino-4-imidazolecarboxamide formyltransferase | 10-Formyltetrahydrofolate + AICAR <-> Tetrahydrofolate + FAICAR | cytosol | 2.1.2.3 | (47715_._276_._peg_._1557 or 47715_._276_._peg_._400 or 47715_._276_._peg_._443 or 47715_._276_._peg_._444) and 47715_._276_._peg_._443 | -
IMP 1,2-hydrolase (decyclizing) | H2O + IMP <-> FAICAR | cytosol | 2.1.2.3, 3.5.4.10 | (47715_._276_._peg_._1557 or 47715_._276_._peg_._400 or 47715_._276_._peg_._443 or 47715_._276_._peg_._444) and 47715_._276_._peg_._443 | -
5'-Phosphoribosylformylglycinamide:L-glutamine amido-ligase (ADP-forming) | H2O + ATP + L-Glutamine + N-Formyl-GAR -> ADP + Phosphate + L-Glutamate + H+ + 5'-Phosphoribosylformylglycinamidine | cytosol | 6.3.5.3 | 47715_._276_._peg_._437 and 47715_._276_._peg_._438 and 47715_._276_._peg_._439 | -
2-(Formamido)-N1-(5-phosphoribosyl)acetamidine cyclo-ligase (ADP-forming) | ATP + 5'-Phosphoribosylformylglycinamidine <-> ADP + Phosphate + H+ + AIR | cytosol | 6.3.3.1 | 47715_._276_._peg_._441 or 47715_._276_._peg_._441 | -
ATP:GDP phosphotransferase | ATP + GDP <-> ADP + GTP | cytosol | 2.7.4.6 | 47715_._276_._peg_._792 | -
guanosine:phosphate alpha-D-ribosyltransferase | Phosphate + Guanosine <-> Guanine + Ribose 1-phosphate | cytosol | 2.4.2.1, 2.4.2.15 | 47715_._276_._peg_._2738 | -
GMP:diphosphate 5-phospho-alpha-D-ribosyltransferase | PRPP + Guanine -> PPi + H+ + GMP | cytosol | 2.4.2.22, 2.4.2.7, 2.4.2.8 | 47715_._276_._peg_._1441 | -
inosine-5'-phosphate:NADP+ oxidoreductase (aminating) | NADPH + 2 H+ + GMP -> NADP + NH3 + IMP | cytosol | 1.6.6.8, 1.7.1.7 | 47715_._276_._peg_._1212 | -
IMP:L-aspartate ligase (GDP-forming) | GTP + L-Aspartate + IMP -> Phosphate + GDP + 2 H+ + Adenylosuccinate | cytosol | 6.3.4.4 | 47715_._276_._peg_._2000 | -
N6-(1,2-dicarboxyethyl)AMP AMP-lyase (fumarate-forming) | Adenylosuccinate <-> AMP + Fumarate | cytosol | 4.3.2.2 | 47715_._276_._peg_._2874 or 47715_._276_._peg_._2874 | -
1-(5'-Phosphoribosyl)-5-amino-4-(N-succinocarboxamide)-imidazole AMP-lyase | SAICAR <-> H+ + Fumarate + AICAR | cytosol | 4.3.2.2 | 47715_._276_._peg_._2874 or 47715_._276_._peg_._2874 | -
IMP:NAD+ oxidoreductase | H2O + NAD + IMP <-> NADH + H+ + XMP | cytosol | 1.1.1.205 | 47715_._276_._peg_._2369 | -
ATP:GMP phosphotransferase | ATP + H+ + GMP <-> ADP + GDP | cytosol | 2.7.4.8 | 47715_._276_._peg_._578 or 47715_._276_._peg_._578 | -
Deoxyguanosine:orthophosphate ribosyltransferase | Phosphate + Deoxyguanosine <-> Guanine + deoxyribose-1-phosphate | cytosol | 2.4.2.1, 2.4.2.4 | 47715_._276_._peg_._2738 | -
Guanine aminohydrolase | H2O + H+ + Guanine -> NH3 + XAN | cytosol | 3.5.4.3 | 47715_._276_._peg_._2520 or 47715_._276_._peg_._289 | -
XMP:pyrophosphate phosphoribosyltransferase | PRPP + XAN -> PPi + H+ + XMP | cytosol | 2.4.2.22, 2.4.2.8 | 47715_._276_._peg_._1441 or 47715_._276_._peg_._2871 | -
Xanthosine:orthophosphate ribosyltransferase | Phosphate + Xanthosine <-> XAN + Ribose 1-phosphate | cytosol | 2.4.2.-, 2.4.2.1 | 47715_._276_._peg_._2738 | -
inosine:phosphate alpha-D-ribosyltransferase | Phosphate + Inosine <-> HYXN + Ribose 1-phosphate | cytosol | 2.4.2.1, 2.4.2.15 | 47715_._276_._peg_._2738 | -
IMP:diphosphate phospho-D-ribosyltransferase | PRPP + HYXN -> PPi + H+ + IMP | cytosol | 2.4.2.8 | 47715_._276_._peg_._1441 | -
Deoxyinosine:orthophosphate ribosyltransferase | Phosphate + Deoxyinosine <-> HYXN + deoxyribose-1-phosphate | cytosol | 2.4.2.1, 2.4.2.4 | 47715_._276_._peg_._2738 | -
Deoxyadenosine:orthophosphate ribosyltransferase | Phosphate + Deoxyadenosine <-> Adenine + deoxyribose-1-phosphate | cytosol | 2.4.2.1 | 47715_._276_._peg_._2738 | -
AMP:diphosphate phospho-D-ribosyltransferase | PRPP + Adenine -> PPi + AMP + H+ | cytosol | 2.4.2.7, 2.4.2.8 | 47715_._276_._peg_._655 | -
Adenosine:phosphate alpha-D-ribosyltransferase | Phosphate + Adenosine <-> Adenine + Ribose 1-phosphate | cytosol | 2.4.2.1 | 47715_._276_._peg_._2738 | -
urate-3-ribonucleoside:phosphate D-ribosyltransferase | Phosphate + Urate-3-ribonucleoside <-> Urate + Ribose 1-phosphate | cytosol | 2.4.2.16 | 47715_._276_._peg_._288 | -
1-(5-Phosphoribosyl)-5-amino-4-carboxyimidazole:L-aspartate ligase (ADP-forming) | ATP + L-Aspartate + 5'-Phosphoribosyl-4-carboxy-5-aminoimidazole -> ADP + Phosphate + H+ + SAICAR | cytosol | 6.3.2.6 | 47715_._276_._peg_._436 or 47715_._276_._peg_._441 | -
ATP:IDP phosphotransferase | ATP + IDP <-> ADP + ITP | cytosol | 2.7.4.6 | 47715_._276_._peg_._792 | -
ADPribose ribophosphohydrolase | H2O + ADPribose -> AMP + 2 H+ + ribose-5-phosphate | cytosol | 3.6.1.-, 3.6.1.13, 3.6.1.21 | 47715_._276_._peg_._1510 or 47715_._276_._peg_._2117 | -
ATP:deoxyadenosine 5'-phosphotransferase | ATP + Deoxyadenosine <-> ADP + H+ + dAMP | cytosol | 2.7.1.76 | 47715_._276_._peg_._2437 and 47715_._276_._peg_._2437 | -
ATP:dAMP phosphotransferase | ATP + H+ + dAMP <-> ADP + dADP | cytosol | 2.7.4.11, 2.7.4.3 | 47715_._276_._peg_._2282 | -
ATP:dADP phosphotransferase | ATP + dADP <-> ADP + dATP | cytosol | 2.7.4.6 | 47715_._276_._peg_._792 | -
2'-Deoxyadenosine 5'-diphosphate:oxidized-thioredoxin 2'-oxidoreductase | ADP + trdrd -> H2O + dADP + trdox | cytosol | 1.17.4.1 | 47715_._276_._peg_._2147 and 47715_._276_._peg_._2148 and 47715_._276_._peg_._781 | -
ATP:GTP 3'-diphosphotransferase | ATP + GTP <-> AMP + 2 H+ + Guanosine 5'-triphosphate,3'-diphosphate | cytosol | 2.7.6.5 | 47715_._276_._peg_._683 or 47715_._276_._peg_._1221 | -
ATP diphosphate-lyase (cyclizing; 3',5'-cyclic-AMP-forming) | ATP -> PPi + H+ + cAMP | cytosol | 4.6.1.1 | 47715_._276_._peg_._1222 or 47715_._276_._peg_._1222 | -
2',3'-Cyclic AMP 3'-nucleotidohydrolase | H2O + 2',3'-Cyclic AMP -> H+ + 3'-AMP | cytosol | 3.1.4.16 | 47715_._276_._peg_._1584 | -
2',3'-Cyclic GMP 3'-nucleotidohydrolase | H2O + 2',3'-Cyclic GMP -> H+ + Gp | cytosol | 3.1.4.16 | 47715_._276_._peg_._1584 | -
ATP:adenosine 5'-phosphotransferase | ATP + Adenosine <-> ADP + AMP + H+ | cytosol | 2.7.1.20, 2.7.1.74 | 47715_._276_._peg_._496 | -
2'-Deoxyguanosine 5'-diphosphate:oxidized-thioredoxin 2'-oxidoreductase | GDP + trdrd -> H2O + dGDP + trdox | cytosol | 1.17.4.1 | 47715_._276_._peg_._2147 and 47715_._276_._peg_._2148 and 47715_._276_._peg_._781 | -
5-Hydroxyisourate amidohydrolase | H2O + 5-Hydroxyisourate -> H+ + 5-Hydroxy-2-oxo-4-ureido-2,5-dihydro-1H-imidazole-5-carboxylate | cytosol | 3.5.2.17 | 47715_._276_._peg_._2130 | -
rxn04457 | 5-Hydroxy-2-oxo-4-ureido-2,5-dihydro-1H-imidazole-5-carboxylate -> CO2 + (R)-Allantoin | cytosol | - | - | -
Deoxyadenosine aminohydrolase | H2O + H+ + Deoxyadenosine -> NH3 + Deoxyinosine | cytosol | 3.5.4.4 | 47715_._276_._peg_._289 | -
Adenosine aminohydrolase | H2O + H+ + Adenosine -> NH3 + Inosine | cytosol | 3.5.4.4 | 47715_._276_._peg_._289 | -
2'-Deoxyadenosine 5'-triphosphate:oxydized-thioredoxin 2'-oxidoreductase | ATP + trdrd -> H2O + dATP + trdox | cytosol | 1.17.4.2 | 47715_._276_._peg_._1990 | -

Genes: 47715_._276_._peg_._1441, 47715_._276_._peg_._1332, 47715_._276_._peg_._50, 47715_._276_._peg_._2738, 47715_._276_._peg_._2874, 47715_._276_._peg_._683, 47715_._276_._peg_._1212, 47715_._276_._peg_._2282, 47715_._276_._peg_._1990, 47715_._276_._peg_._2437, 47715_._276_._peg_._655, 47715_._276_._peg_._440, 47715_._276_._peg_._2042, 47715_._276_._peg_._792, 47715_._276_._peg_._2000, 47715_._276_._peg_._578, 47715_._276_._peg_._436, 47715_._276_._peg_._441, 47715_._276_._peg_._2871, 47715_._276_._peg_._1557, 47715_._276_._peg_._400, 47715_._276_._peg_._443, 47715_._276_._peg_._444, 47715_._276_._peg_._1510, 47715_._276_._peg_._2117, 47715_._276_._peg_._445, 47715_._276_._peg_._288, 47715_._276_._peg_._2147, 47715_._276_._peg_._2148, 47715_._276_._peg_._781, 47715_._276_._peg_._1221, 47715_._276_._peg_._1222, 47715_._276_._peg_._1584, 47715_._276_._peg_._2369, 47715_._276_._peg_._437, 47715_._276_._peg_._438, 47715_._276_._peg_._439, 47715_._276_._peg_._496, 47715_._276_._peg_._2130, 47715_._276_._peg_._2520, 47715_._276_._peg_._289, 47715_._276_._peg_._442